A KEGG organism pathway
Organism: Arthrobacter sp. NyZ413 (Prokaryotes > Bacteria > Actinomycetota > Arthrobacter)
Genes are placed on KEGG's reference pathway by orthology. The organism may not use every step.

[Reaction sequence 1]
Step 1: L-Aspartate => Iminoaspartate. L-Aspartate + Oxygen <=> Iminoaspartate + Hydrogen peroxide (R00481, EC 1.4.3.16). Catalysed by L-aspartate oxidase: nadB (ABCW42_13390).
Step 2: Iminoaspartate => Quinolinate. Quinolinate + 2 H2O + Orthophosphate <=> Iminoaspartate + Glycerone phosphate (R04292, EC 2.5.1.72). Catalysed by quinolinate synthase: nadA (ABCW42_13395).
Step 3: Quinolinate => Nicotinate D-ribonucleotide. Nicotinate D-ribonucleotide + Diphosphate + CO2 <=> Quinolinate + 5-Phospho-alpha-D-ribose 1-diphosphate (R03348, EC 2.4.2.19). Catalysed by nicotinate-nucleotide pyrophosphorylase (carboxylating): nadC (ABCW42_13385).
Step 4: Nicotinate D-ribonucleotide <=> Deamino-NAD+. ATP + Nicotinate D-ribonucleotide <=> Diphosphate + Deamino-NAD+ (R03005, EC 2.7.7.18). Catalysed by nicotinate-nucleotide adenylyltransferase: nadD (ABCW42_12585).
Step 5: Deamino-NAD+ => NAD+. ATP + Deamino-NAD+ + Ammonia <=> AMP + Diphosphate + NAD+ (R00189, EC 6.3.1.5). Catalysed by NAD+ synthase: nadE (ABCW42_01570).

[Further reactions]
* (S)-6-Hydroxynicotine => 5-(6-Hydroxypyridin-3-yl)-1-methyl-3,4-dihydro-2H-pyrrol-1-ium. (S)-6-Hydroxynicotine + Oxygen <=> 5-(6-Hydroxypyridin-3-yl)-1-methyl-3,4-dihydro-2H-pyrrol-1-ium + Hydrogen peroxide (R13642). Catalysed by (S)-6-hydroxynicotine oxidase: ABCW42_21400.
* 4-Methylaminobutyrate => Succinate semialdehyde. 4-Methylaminobutyrate + Oxygen + H2O <=> Succinate semialdehyde + Methylamine + Hydrogen peroxide (R10101, EC 1.5.3.21). Catalysed by 4-methylaminobutanoate oxidase (methylamine-forming): ABCW42_20720.
* Maleic acid <=> Fumarate (R01087, EC 5.2.1.1). Catalysed by maleate isomerase: ABCW42_19820, ABCW42_20055.
* Succinate semialdehyde => Succinate. Succinate semialdehyde + NAD+ + H2O <=> Succinate + NADH + H+ (R00713, EC 1.2.1.16). Catalysed by succinate-semialdehyde dehydrogenase / glutarate-semialdehyde dehydrogenase: ABCW42_03540, ABCW42_06225, ABCW42_20160, ABCW42_21265, ABCW42_21485.
* Succinate semialdehyde => Succinate. Succinate semialdehyde + NADP+ + H2O <=> Succinate + NADPH + H+ (R00714, EC 1.2.1.16, 1.2.1.79). Catalysed by succinate-semialdehyde dehydrogenase / glutarate-semialdehyde dehydrogenase: ABCW42_03540, ABCW42_06225, ABCW42_20160, ABCW42_21265, ABCW42_21485.
* Nicotinate D-ribonucleotide <=> Nicotinate. Nicotinate D-ribonucleotide + Diphosphate + ADP + Orthophosphate <=> Nicotinate + 5-Phospho-alpha-D-ribose 1-diphosphate + ATP + H2O + H+ (R01724, EC 6.3.4.21). Catalysed by nicotinate phosphoribosyltransferase: ABCW42_13525.
* Nicotinate D-ribonucleotide => Nicotinate D-ribonucleoside. Nicotinate D-ribonucleotide + H2O <=> Nicotinate D-ribonucleoside + Orthophosphate (R03346, EC 3.1.3.5). Catalysed by 5'-nucleotidase: ABCW42_01630.
* Nicotinate D-ribonucleoside <=> Nicotinate. Nicotinate D-ribonucleoside + Orthophosphate <=> Nicotinate + alpha-D-Ribose 1-phosphate + H+ (R02295, EC 2.4.2.1). Catalysed by purine-nucleoside phosphorylase: ABCW42_06475.
* Deamino-NAD+ => Nicotinate D-ribonucleotide. Deamino-NAD+ + H2O <=> AMP + Nicotinate D-ribonucleotide (R03004, EC 3.6.1.22, 3.6.1.9). Catalysed by NAD+ diphosphatase: nudC (ABCW42_14380); nucleoside triphosphate diphosphatase: ABCW42_05945.
* Nicotinamide => Nicotinate. Nicotinamide + H2O <=> Nicotinate + Ammonia (R01268, EC 3.5.1.19). Catalysed by nicotinamidase/pyrazinamidase: ABCW42_13530.
* NAD+ => Nicotinamide D-ribonucleotide. NAD+ + H2O <=> AMP + Nicotinamide D-ribonucleotide (R00103, EC 3.6.1.22, 3.6.1.9). Catalysed by NAD+ diphosphatase: nudC; nucleoside triphosphate diphosphatase: ABCW42_05945.
* Nicotinamide D-ribonucleotide <=> NAD+. ATP + Nicotinamide D-ribonucleotide <=> Diphosphate + NAD+ (R00137, EC 2.7.7.18). Catalysed by nicotinate-nucleotide adenylyltransferase: nadD.
* NAD+ => NADP+. ATP + NAD+ <=> ADP + NADP+ (R00104, EC 2.7.1.23). Catalysed by NAD+ kinase: ABCW42_07620.
* NAD+ <=> NADP+. NADPH + NAD+ + H+ <=> NADP+ + NADH + H+ (R13176, EC 7.1.1.1). Catalysed by proton-translocating NAD(P)+ transhydrogenase subunit alpha: ABCW42_19855, ABCW42_19860, ABCW42_21360; proton-translocating NAD(P)+ transhydrogenase subunit beta: ABCW42_19850, pntB (ABCW42_21355).
* Nicotinamide D-ribonucleotide => Nicotinate D-ribonucleotide. Nicotinamide D-ribonucleotide + H2O <=> Nicotinate D-ribonucleotide + Ammonia (R02322, EC 3.5.1.42). Catalysed by nicotinamide-nucleotide amidase: ABCW42_07310.
* Nicotinamide D-ribonucleotide => Nicotinamide-beta-riboside. Nicotinamide D-ribonucleotide + H2O <=> Nicotinamide-beta-riboside + Orthophosphate (R02323, EC 3.1.3.5). Catalysed by 5'-nucleotidase: ABCW42_01630.
* Nicotinamide-beta-riboside <=> Nicotinamide. Nicotinamide-beta-riboside + Orthophosphate <=> Nicotinamide + alpha-D-Ribose 1-phosphate (R02294, EC 2.4.2.1). Catalysed by purine-nucleoside phosphorylase: ABCW42_06475.

The pathway described above: Nicotinate and nicotinamide metabolism - Arthrobacter sp. NyZ413
KEGG pathway artn00760
Class: Metabolism > Metabolism of cofactors and vitamins

[Modules complete in this genome]
* NAD biosynthesis, aspartate => quinolinate => NAD (M00115)
